Sulfur metabolism in Alistipes putredinis (metagenomic species pangenome msp_0090)
Subsystem of Gut microbiome atlas model msp_0090, a genome-scale metabolic model of Alistipes putredinis (metagenomic species pangenome msp_0090). It holds 4 reactions.
The model file names no subsystems; reactions are grouped by the subsystem or pathway that their identifiers have in BiGG, VMH, KEGG or MetaCyc, so a group may be only a fragment of its pathway.

1. 3'-Phospho-5'-adenylyl sulfate 3'(2')-phosphohydrolase (rxn00360), EC 3.1.3.7
   H2O + 3-phosphoadenylylsulfate => Phosphate + H+ + APS  (cytosol)

2. Sulfur:oxygen oxidoreductase (rxn00565), EC 1.13.11.18
   H2O + O2 + S => H+ + Sulfite  (cytosol)

3. thiosulfate:cyanide sulfurtranserase (rxn01416), EC 2.8.1.1
   Sulfite + Thiocyanate => HCN + H2S2O3  (cytosol)

4. adenosine 3',5'-bisphosphate,sulfite:oxidized-thioredoxin oxidoreductase (rxn05239), EC 1.8.4.8
   3-phosphoadenylylsulfate + trdrd => Adenosine 3-5-bisphosphate + Sulfite + trdox  (cytosol)